Protein processing in endoplasmic reticulum - Streptomyces sp. RLB1-33
KEGG pathway strl04141
Organism: Streptomyces sp. RLB1-33 (Prokaryotes > Bacteria > Actinomycetota > Streptomyces)
Genes are placed on KEGG's reference pathway by orthology. The organism may not use every step.
Class: Genetic Information Processing > Folding, sorting and degradation

[Genes]
- HEP84_22670: ATP-binding protein [K13525]
- HEP84_35500: HSP90 family protein [K04079]
- HEP84_50295: Hsp20/alpha crystallin family protein [K13993]
